One subsystem of IAI1 (AuReMe/MeneVal), a genome-scale metabolic model of an organism or community that the file does not name: 4 reactions and 7 genes.

reaction | equation | compartment | EC | gene rule | PMID
ferrochelatase | protoheme + 2 H+ <=> protoporphyrin IX + Fe2+ | cytosol | - | ECIAI1_0478 | -
uroporphyrinogen decarboxylase | 4 H+ + uroporphyrinogen-III => coproporphyrinogen III + 4 CO2 | cytosol | - | ECIAI1_4212 | -
coproporphyrinogen III oxidase | coproporphyrinogen III + 2 H+ + dioxygen => protoporphyrinogen IX + 2 CO2 + 2 H2O | cytosol | - | (ECIAI1_4066) or (ECIAI1_2493) or (ECIAI1_3088) | -
protoporphyrin oxidase, flavoprotein | protoporphyrinogen IX + 3 dioxygen => protoporphyrin IX + 3 hydrogen peroxide | cytosol | - | (ECIAI1_4043) or (ECIAI1_3988) | -

Genes: ECIAI1_0478, ECIAI1_4043, ECIAI1_3988, ECIAI1_4066, ECIAI1_2493, ECIAI1_3088, ECIAI1_4212

Subsystem: heme b biosynthesis I (aerobic)